Limosilactobacillus_frumenti_MAG_01_testmultiplegenomes (TheMEMOLab/SalmonMicrobialGenomeAtlas_SMGA): Glutathione metabolism
Organism: Limosilactobacillus frumenti
3 reactions and 4 genes.
The model file names no subsystems; reactions are grouped by the subsystem or pathway that their identifiers have in BiGG, VMH, KEGG or MetaCyc, so a group may be only a fragment of its pathway.

1. glutathione gamma glutamylaminopeptidase (R_rxn00350), EC 2.3.2.2, 3.4.19.13
   L-Glutamate + Cys Gly => H2O + Reduced glutathione  (cytosol)
   Genes: unknown gene

2. L cysteinylglycine dipeptidase (R_rxn00650), EC 3.4.11.1, 3.4.11.2, 3.4.11.23
   H2O + Cys Gly <=> L-Cysteine + Glycine  (cytosol)
   Genes: Limosilactobacillus_frumenti_MAG_01__testmultiplegenomes.RAST.CDS.4 or Limosilactobacillus_frumenti_MAG_01__testmultiplegenomes.RAST.CDS.70

3. L glutamate L cysteine gamma ligase ADP forming (R_rxn00646), EC 6.3.2.2
   ATP + L-Glutamate + L-Cysteine => H+ + ADP + Phosphate + Gamma-L-Glutamyl-L-cysteine  (cytosol)
   Genes: Limosilactobacillus_frumenti_MAG_01__testmultiplegenomes.RAST.CDS.1079 or Limosilactobacillus_frumenti_MAG_01__testmultiplegenomes.RAST.CDS.737

Genes: Limosilactobacillus_frumenti_MAG_01__testmultiplegenomes.RAST.CDS.1079, Limosilactobacillus_frumenti_MAG_01__testmultiplegenomes.RAST.CDS.737, Limosilactobacillus_frumenti_MAG_01__testmultiplegenomes.RAST.CDS.4, Limosilactobacillus_frumenti_MAG_01__testmultiplegenomes.RAST.CDS.70